Reactions with no subsystem in Peptoniphilus lacrimalis DSM 7455
Subsystem of AGORA2 Peptoniphilus lacrimalis DSM 7455, a genome-scale metabolic model of Peptoniphilus lacrimalis DSM 7455, version 2.01. It holds 1 reaction.

- 0.0079397 10-Formyltetrahydrofolate + 0.0079397 2-Demethylmenaquinone 8 + 0.0079397 5-Methyltetrahydrofolate + 0.0079397 acyl carrier protein + 0.0018061 Peptidoglycan polymer (n subunits) + 0.0079397 Adenosylcobalamin + 0.0018061 Anteisoheptadecanoyllipoteichoic acid (n=24), linked, unsubstituted + 0.0018061 Anteisoheptadecanoyllipoteichoic acid (n=24), linked, N-acetyl-D-glucosamine + 0.0018061 Anteisoheptadecanoyllipoteichoic acid (n=24), linked, D-alanine substituted + 0.0018061 Anteisoheptadecanoyllipoteichoic acid (n=24), linked, glucose substituted + 0.26756 L-alanine + 0.0079397 S-Adenosyl-L-methionine + 0.1934 L-arginine + 0.14833 L-asparagine + 0.14833 L-aspartate + 41.2914 ATP + 0.0079397 calcium(2+) + 0.0079397 Chloride + 0.0085871 cardiolipin (tetraoctadecanoyl, n-C18:0) + 0.0085871 cardiolipin (14-methyl-hexadecanoyl, anteiso-C17) + 0.0085871 cardiolipin (15-methyl-hexadecanoyl, iso-C17) + 0.0079397 CoA + 0.0079397 Co2+ + 0.026124 CTP + 0.0079397 Cu2+ + 0.056954 L-cysteine + 0.018756 dATP + 0.0081225 dCTP + 0.0081225 dGTP + DNA replication + 0.018756 dTTP + 0.0079397 FAD + 0.0079397 Fe2+ + 0.0079397 Fe3+ + 0.26101 L-glutamine + 0.26101 L-glutamate + 0.40933 Glycine + 0.0018061 glycerol teichoic acid (n=45), linked, unsubstituted + 0.0018061 glycerol teichoic acid (n=45), linked, D-ala substituted + 0.0018061 glycerol teichoic acid (n=45), linked, glucose substituted + 0.0079397 Reduced glutathione + 0.042403 GTP + 41.257 H+ + 0.081948 L-histidine + 0.0018061 Isoheptadecanoyllipoteichoic acid (n=24), linked, unsubstituted + 0.0018061 Isoheptadecanoyllipoteichoic acid (n=24), linked, N-acetyl-D-glucosamine + 0.0018061 Isoheptadecanoyllipoteichoic acid (n=24), linked, D-alanine substituted + 0.0018061 Isoheptadecanoyllipoteichoic acid (n=24), linked, glucose substituted + 0.27043 L-isoleucine + 0.0079397 potassium + 0.34746 L-leucine + 0.3237 L-lysine + 0.1135 L-methionine + 0.0079397 magnesium + 0.0079397 Mn2+ + 0.0079397 Menaquinone 8 + 0.0079397 NAD+ + 0.0079397 NADP+ + 0.0085871 phosphatidylethanolamine (dioctadecanoyl, n-C18:0) + 0.0085871 Phosphatidylethanolamine (14-methyl-hexadecanoyl, anteiso-C17) + 0.0085871 Phosphatidylethanolamine (15-methyl-hexadecanoyl, iso-C17) + 0.0085871 Phosphatidylglycerol (dioctadecanoyl, n-C18:0) + 0.0085871 Phosphatidylglycerol (14-methyl-hexadecanoyl, anteiso-C17) + 0.0085871 Phosphatidylglycerol (15-methyl-hexadecanoyl, iso-C17) + 0.17619 L-phenylalanine + 0.0079397 Protoheme + 0.16103 L-proline + Protein biosynthesis + 0.0079397 Putrescine + 0.0079397 Pyridoxal 5-phosphate + 0.0079397 Ubiquinone-8 + 0.0079397 Riboflavin + RNA transcription + 0.21675 L-serine + 0.0079397 Siroheme + 0.0079397 sulfate + 0.0079397 Spermidine + 0.0018061 Stearoyllipoteichoic acid (n=24), linked, unsubstituted + 0.0018061 Stearoyllipoteichoic acid (n=24), linked, N-acetyl-D-glucosamine + 0.0018061 Stearoyllipoteichoic acid (n=24), linked, D-alanine substituted + 0.0018061 Stearoyllipoteichoic acid (n=24), linked, glucose substituted + 0.0018061 minor teichoic acid (acetylgalactosamine glucose phosphate, n=30) + 0.0079397 5,6,7,8-Tetrahydrofolate + 0.0079397 Thiamine diphosphate + 0.18684 L-threonine + 0.054496 L-tryptophan + 0.11104 L-tyrosine + 0.0018061 Undecaprenyl diphosphate + 0.028225 UTP + 0.30772 L-valine + 0.0079397 Zinc => 0.0072242 Peptidoglycan polymer (n-1 subunits) + 41.257 ADP + 0.0079397 apoprotein + Produced biomass + 0.0079397 Cobinamide + 0.0079397 5,6-Dimethylbenzimidazole + 45.354 H2O + 41.2491 phosphate + 0.1849 Diphosphate in the cytoplasm. biomass022, no gene assigned.